One subsystem of bit25955-sup-0003-suppdata-s3 (SifIngi/adipic_acid_cell_factory_design), a genome-scale metabolic model of an organism or community that the file does not name: 14 reactions and 17 genes.

1. D-lactate dehydrogenase, cytosolic/mitochondrial, EC 1.1.2.4
   2 Ferricytochrome c [mitochondrion] + D-Lactate [cytoplasm] => 2 Ferrocytochrome c [mitochondrion] + Pyruvate [cytoplasm] + 2 H+ [cytoplasm]
   Genes: CTRG_04364 and CTRG_02583

2. pyruvate decarboxylase, EC 4.1.1.1
   Pyruvate + H+ => CO2 + Acetaldehyde  (cytoplasm)
   Genes: CTRG_00232 or CTRG_02361 or CTRG_03826

3. alcohol dehydrogenase (ethanol), EC 1.1.1.1
   NAD+ + Ethanol <=> H+ + NADH + Acetaldehyde  (cytoplasm)
   Genes: CTRG_05197 or CTRG_05482 or CTRG_05836 or CTRG_06113

4. aldehyde dehydrogenase (acetaldehyde, NADP), EC 1.2.1.3
   H2O + NADP+ + Acetaldehyde => 2 H+ + NADPH + Acetate  (cytoplasm)
   Genes: CTRG_01342

5. acetyl-CoA synthetase, EC 6.2.1.1
   CoA + Acetate + ATP => AMP + Diphosphate + Acetyl-CoA  (cytoplasm)
   Genes: CTRG_02032

6. acetyl-CoA hydrolase, EC 3.1.2.1
   H2O + Acetyl-CoA => H+ + CoA + Acetate  (cytoplasm)
   Genes: CTRG_05320

7. alcohol dehydrogenase, reverse rxn (acetaldehyde -> ethanol), mitochondrial, EC 1.1.1.1
   H+ + NADH + Acetaldehyde => NAD+ + Ethanol  (mitochondrion)
   Genes: CTRG_05197 or CTRG_05482 or CTRG_05836 or CTRG_06113

8. aldehyde dehydrogenase (acetylaldehyde, NAD), mitochondrial, EC 1.2.1.3
   H2O + NAD+ + Acetaldehyde => 2 H+ + NADH + Acetate  (mitochondrion)
   Genes: CTRG_01342

9. acetyl CoA synthetase, EC 6.2.1.1
   CoA + ATP + Acetate => Acetyl-CoA + Diphosphate + AMP  (mitochondrion)
   Genes: CTRG_04729

10. homocitrate synthase, EC 2.3.3.14
   H2O + Acetyl-CoA + 2-Oxoglutarate => H+ + CoA + 2-Hydroxybutane-1,2,4-tricarboxylate  (mitochondrion)
   Genes: CTRG_01594 or CTRG_04686

11. aldehyde dehydrogenase (acetylaldehyde, NADP), mitochondrial, EC 1.2.1.3
   H2O + Acetaldehyde + NADP+ => 2 H+ + Acetate + NADPH  (mitochondrion)
   Genes: CTRG_01342

12. D-lactate dehydrogenase, mitochondrial
   2 Ferricytochrome c + D-Lactate => 2 Ferrocytochrome c + 2 H+ + Pyruvate  (mitochondrion)
   Genes: CTRG_02583

13. formaldehyde dehydrogenase, EC 1.1.1.284
   NAD+ + Formaldehyde + Reduced glutathione <=> H+ + NADH + S-Formylglutathione  (cytoplasm)
   Genes: CTRG_05836

14. L-Lactate dehydrogenase, cytosolic/mitochondrial, EC 1.1.2.3
   2 Ferricytochrome c [mitochondrion] + L-Lactate [cytoplasm] => 2 Ferrocytochrome c [mitochondrion] + Pyruvate [cytoplasm] + 2 H+ [cytoplasm]
   Genes: CTRG_03633 or CTRG_03635

Genes: CTRG_04364, CTRG_02583, CTRG_05320, CTRG_02032, CTRG_04729, CTRG_05197, CTRG_05482, CTRG_05836, CTRG_06113, CTRG_01342, CTRG_01594, CTRG_04686, CTRG_03633, CTRG_03635, CTRG_00232, CTRG_02361, CTRG_03826

Subsystem: Pyruvate Metabolism